Cardiolipin Biosynthesis CL(i-12:0/i-20:0/i-20:0/23:0) (PW501131)

Organism: Homo sapiens
Category: Metabolic

Description:
Cardiolipin (CL) is an important component of the inner mitochondrial membrane where it constitutes about 20% of the total lipid composition. It is essential for the optimal function of numerous enzymes that are involved in mitochondrial energy metabolism (Wikipedia). Cardiolipin biosynthesis occurs mainly in the mitochondria, but there also exists an alternative synthesis route for CDP-diacylglycerol that takes place in the endoplasmic reticulum. This second route may supplement this pathway. All membrane-localized enzymes are coloured dark green in the image. First, dihydroxyacetone phosphate (or glycerone phosphate) from glycolysis is used by the cytosolic enzyme glycerol-3-phosphate dehydrogenase [NAD(+)] to synthesize sn-glycerol 3-phosphate. Second, the mitochondrial outer membrane enzyme glycerol-3-phosphate acyltransferase esterifies an acyl-group to the sn-1 position of sn-glycerol 3-phosphate to form 1-acyl-sn-glycerol 3-phosphate (lysophosphatidic acid or LPA). Third, the enzyme 1-acyl-sn-glycerol-3-phosphate acyltransferase converts LPA into phosphatidic acid (PA or 1,2-diacyl-sn-glycerol 3-phosphate) by esterifying an acyl-group to the sn-2 position of the glycerol backbone. PA is then transferred to the inner mitochondrial membrane to continue cardiolipin synthesis. Fourth, magnesium-dependent phosphatidate cytidylyltransferase catalyzes the conversion of PA into CDP-diacylglycerol. Fifth, CDP-diacylglycerol--glycerol-3-phosphate 3-phosphatidyltransferase synthesizes phosphatidylglycerophosphate (PGP). Sixth, phosphatidylglycerophosphatase and protein-tyrosine phosphatase dephosphorylates PGP to form phosphatidylglycerol (PG). Last, cardiolipin synthase catalyzes the synthesis of cardiolipin by transferring a phosphatidyl group from a second CDP-diacylglycerol to PG. It requires a divalent metal cation cofactor.

Reactions among these elements:
1. Dihydroxyacetone phosphate + NADH => Glycerol 3-phosphate + NAD; catalyst: Glycerol-3-phosphate dehydrogenase [NAD(+)], cytoplasmic (GPD1)
2. Isododecanoyl-CoA + Glycerol 3-phosphate => Coenzyme A + LysoPA(i-12:0/0:0); catalyst: Glycerol-3-phosphate acyltransferase (GPAM)
3. LysoPA(i-12:0/0:0) + Isoeicosanoyl-CoA => PA(i-12:0/i-20:0) + Coenzyme A; catalyst: 1-Acyl-sn-glycerol-3-phosphate acyltransferase epsilon (AGPAT5)
4. Cytidine triphosphate + PA(i-12:0/i-20:0) => Pyrophosphate + CDP-DG(i-12:0/i-20:0); catalyst: Phosphatidate cytidylyltransferase 2 (CDS2)
5. CDP-DG(i-12:0/i-20:0) + Glycerol 3-phosphate => PGP(i-12:0/i-20:0) + Cytidine monophosphate; catalyst: CDP-diacylglycerol--glycerol-3-phosphate 3-phosphatidyltransferase, mitochondrial (PGS1)

Proteins:
Glycerol-3-phosphate dehydrogenase [NAD(+)], cytoplasmic (GPD1, P21695); 1-Acyl-sn-glycerol-3-phosphate acyltransferase epsilon (AGPAT5, Q9NUQ2); Phosphatidate cytidylyltransferase 2 (CDS2, O95674); CDP-diacylglycerol--glycerol-3-phosphate 3-phosphatidyltransferase, mitochondrial (PGS1, Q32NB8); Phosphatidylglycerophosphatase and protein-tyrosine phosphatase 1 (PTPMT1, Q8WUK0); Cardiolipin synthase (CRLS1, Q9UJA2); Glycerol-3-phosphate acyltransferase

Genes in the diagram:
GPAM

Metabolites:
CDP-DG(i-12:0/i-20:0); Coenzyme A; Cytidine monophosphate; Cytidine triphosphate; Dihydroxyacetone phosphate; Glycerol 3-phosphate; Hydrogen Ion; Isododecanoyl-CoA; Isoeicosanoyl-CoA; LysoPA(i-12:0/0:0); NAD; NADH; PA(i-12:0/i-20:0); PG(16:0/16:0); PGP(i-12:0/i-20:0); Phosphate; Pyrophosphate; Water

References:
PMID 16678169, PMID 21173190, PMID 22409430, PMID 16460752